Lactobacillus crispatus strain VMC8 (Tjmoutinho/Lactobacillus): genome-scale metabolic model of Lactobacillus crispatus
File 47770.33.xml in the GitHub repository Tjmoutinho/Lactobacillus.

The model has 898 reactions, 968 metabolites and 428 genes. Metabolites by compartment: cytosol 876, extracellular 92.
The model file names no subsystems; reactions are grouped by the subsystem or pathway that their identifiers have in BiGG, VMH, KEGG or MetaCyc, so a group may be only a fragment of its pathway.

Subsystems (reactions, genes):
- Reactions with no subsystem: 250, 183
- Transport: 97, 72
- Exchange and demand reactions: 93, 0
- Pyrimidine metabolism: 36, 37
- Purine metabolism: 32, 28
- Porphyrin and chlorophyll metabolism: 24, 1
- Glycolysis / Gluconeogenesis: 17, 21
- Glycine, serine and threonine metabolism: 16, 16
- Pentose phosphate pathway: 16, 14
- Amino sugar and nucleotide sugar metabolism: 14, 13
- Arginine and proline metabolism: 11, 12
- Starch and sucrose metabolism: 10, 8
- Pantothenate and CoA biosynthesis: 9, 6
- Terpenoid backbone biosynthesis: 9, 8
- Alanine, aspartate and glutamate metabolism: 8, 7
- Galactose metabolism: 8, 9
- Riboflavin metabolism: 8, 9
- Glycerophospholipid metabolism: 8, 8
- Pyruvate metabolism: 8, 8
- One carbon pool by folate: 8, 5
- Nicotinate and nicotinamide metabolism: 8, 7
- Peptidoglycan biosynthesis: 7, 4
- Lysine biosynthesis: 7, 4
- Pentose and glucuronate interconversions: 7, 8
- Naphthalene degradation: 7, 4
- Ubiquinone and other terpenoid-quinone biosynthesis: 7, 1
- Propanoate metabolism: 6, 8
- Primary bile acid biosynthesis: 6, 3
- Vitamin B6 metabolism: 6, 4
- Fatty acid elongation: 6, 1
- Fructose and mannose metabolism: 6, 7
- Anthocyanin biosynthesis: 6, 1
- Thiamine metabolism: 6, 5
- Tryptophan metabolism: 5, 2
- Cysteine and methionine metabolism: 5, 6
- Sphingolipid metabolism: 4, 3
- Atrazine degradation: 4, 3
- Geraniol degradation: 4, 2
- Retinol metabolism: 4, 4
- Histidine metabolism: 4, 4
- Glyoxylate and dicarboxylate metabolism: 4, 4
- Tyrosine metabolism: 4, 5
- Taurine and hypotaurine metabolism: 3, 4
- Chloroalkane and chloroalkene degradation: 3, 4
- Drug metabolism - cytochrome P450: 3, 3
- Glutathione metabolism: 3, 3
- Valine, leucine and isoleucine degradation: 3, 1
- D-Glutamine and D-glutamate metabolism: 3, 3
- Limonene and pinene degradation: 2, 1
- Methane metabolism: 2, 4
- Phenylalanine metabolism: 2, 3
- Fatty Acid Degradation: 2, 4
- Steroid biosynthesis: 2, 1
- Carbon fixation in photosynthetic organisms: 2, 2
- Ether lipid metabolism: 2, 1
- Polycyclic aromatic hydrocarbon degradation: 2, 1
- D-Alanine metabolism: 2, 2
- Carotenoid biosynthesis: 2, 2
- Glycerolipid metabolism: 2, 4
- Glycosphingolipid biosynthesis - ganglio series: 2, 2
- Benzoate degradation: 2, 2
- Folate biosynthesis: 2, 1
- superpathway of chorismate metabolism: 2, 0
- Fatty acid biosynthesis: 2, 0
- S-adenosyl-L-methionine cycle I: 1, 1
- (aminomethyl)phosphonate degradation: 1, 1
- beta-Alanine metabolism: 1, 2
- Phosphonate and phosphinate metabolism: 1, 1
- pyruvate fermentation to opines: 1, 1
- L-proline biosynthesis II (from arginine): 1, 1
- poly(ribitol phosphate) wall teichoic acid biosynthesis I (B. subtilis): 1, 1
- fructan biosynthesis: 1, 1
- glycerol degradation I: 1, 1
- citrate lyase activation: 1, 1
- Clavulanic acid biosynthesis: 1, 1
- Synthesis and degradation of ketone bodies: 1, 1
- succinoglycan biosynthesis: 1, 1
- Lysine degradation: 1, 0
- Flavone and flavonol biosynthesis: 1, 1
- Butanoate metabolism: 1, 1
- Streptomycin biosynthesis: 1, 2
- rubber biosynthesis: 1, 1
- Nitrogen metabolism: 1, 1
- sophoraflavanone G biosynthesis: 1, 1
- heterolactic fermentation: 1, 1
- ATP biosynthesis: 1, 5
- Citrate cycle (TCA cycle): 1, 1
- Lipopolysaccharide biosynthesis: 1, 1
- superpathway of methylglyoxal degradation: 1, 1
- aerobic respiration I (cytochrome c): 1, 1
- dibenzothiophene desulfurization: 1, 1
- lactose degradation II: 1, 1
- Cyanoamino acid metabolism: 1, 1
- Metabolism of xenobiotics by cytochrome P450: 1, 3
- Ascorbate and aldarate metabolism: 1, 1
- L-methionine salvage from L-homocysteine: 1, 1
- vicianin bioactivation: 1, 1
- L-lysine biosynthesis V: 1, 1
- Drug metabolism - other enzymes: 1, 1
- C5-Branched dibasic acid metabolism: 1, 1
- sedoheptulose bisphosphate bypass: 1, 3
- pentose phosphate pathway (oxidative branch) I: 1, 1
- superpathway of pentose and pentitol degradation: 1, 2
- Valine, leucine and isoleucine biosynthesis: 1, 0
- L-isoleucine degradation I: 1, 0
- enterobacterial common antigen biosynthesis: 1, 0
- L-leucine degradation I: 1, 0

Biomass reaction GramPositiveBiomass auto biomass: 41.2914 ATP + 0.00793966 NAD + 0.00793966 NADP + 0.00793966 CoA + 0.00793966 FAD + 0.00793966 Pyridoxal phosphate + 0.00793966 S-Adenosyl-L-methionine + 0.261005 L-Glutamate + 0.00793966 Heme + 0.00793966 Mn2+ + 0.409331 Glycine + 0.00793966 Zn2+ + 0.267561 L-Alanine + 0.0424026 GTP + 0.323695 L-Lysine + 0.148326 L-Aspartate + 0.00793966 GSH + 0.00793966 Sulfate + 0.193398 L-Arginine + 0.0261242 CTP + 0.261005 L-Glutamine + 0.216753 L-Serine + 0.00793966 TPP + 0.00793966 Cu2+ + 0.113498 L-Methionine + 0.0282247 UTP + 0.00793966 Ca2+ + 0.0544956 L-Tryptophan + 0.176189 L-Phenylalanine + 41.257 H+ + 0.11104 L-Tyrosine + 0.056954 L-Cysteine + 0.00793966 Tetrahydrofolate + 0.00793966 Cl- + 0.34746 L-Leucine + 0.0169782 dATP + 0.00793966 Putrescine + 0.0819482 L-Histidine + 0.161028 L-Proline + 0.148326 L-Asparagine + 0.00793966 Co2+ + 0.307716 L-Valine + 0.186842 L-Threonine + 0.00793966 Calomide + 0.00793966 10-Formyltetrahydrofolate + 0.00793966 K+ + 0.00793966 Riboflavin + 0.00989882 dGTP + 0.00793966 Mg + 0.00793966 Spermidine + 0.270429 L-Isoleucine + 0.00793966 5-Methyltetrahydrofolate + 0.00989882 dCTP + 0.0169782 TTP + 0.00793966 Siroheme + 0.00180606 Bactoprenyl diphosphate + 0.00793966 Fe2+ + 0.00793966 fe3 + 0.00180606 tcam + 0.00793966 ACP + 0.00793966 2-Demethylmenaquinone 8 + 0.00793966 Menaquinone 8 + 0.00858713 phosphatidylethanolamine dioctadecanoyl + 0.00858713 Phosphatidylglycerol dioctadecanoyl + 0.00793966 Ubiquinone-8 + 0.00180606 Peptidoglycan polymer (n subunits) + 0.00180606 glycerol teichoic acid (n=45), linked, unsubstituted + 0.00180606 glycerol teichoic acid (n=45), linked, D-ala substituted + 0.00180606 glycerol teichoic acid (n=45), linked, glucose substituted + 0.00858713 Diisoheptadecanoylphosphatidylethanolamine + 0.00858713 Dianteisoheptadecanoylphosphatidylethanolamine + 0.00858713 Diisoheptadecanoylphosphatidylglycerol + 0.00858713 Dianteisoheptadecanoylphosphatidylglycerol + 0.00180606 Stearoyllipoteichoic acid (n=24), linked, unsubstituted + 0.00180606 Isoheptadecanoyllipoteichoic acid (n=24), linked, unsubstituted + 0.00180606 Anteisoheptadecanoyllipoteichoic acid (n=24), linked, unsubstituted + 0.00180606 Stearoyllipoteichoic acid (n=24), linked, glucose substituted + 0.00180606 Isoheptadecanoyllipoteichoic acid (n=24), linked, glucose substituted + 0.00180606 Anteisoheptadecanoyllipoteichoic acid (n=24), linked, glucose substituted + 0.00180606 Stearoyllipoteichoic acid (n=24), linked, N-acetyl-D-glucosamine + 0.00180606 Isoheptadecanoyllipoteichoic acid (n=24), linked, N-acetyl-D-glucosamine + 0.00180606 Anteisoheptadecanoyllipoteichoic acid (n=24), linked, N-acetyl-D-glucosamine + 0.00180606 Stearoyllipoteichoic acid (n=24), linked, D-alanine substituted + 0.00180606 Isoheptadecanoyllipoteichoic acid (n=24), linked, D-alanine substituted + 0.00180606 Anteisoheptadecanoyllipoteichoic acid (n=24), linked, D-alanine substituted + 0.00858713 Stearoylcardiolipin (B. subtilis) + 0.00858713 Isoheptadecanoylcardiolipin (B. subtilis) + 0.00858713 Anteisoheptadecanoylcardiolipin (B. subtilis) + Protein biosynthesis + DNA replication + RNA transcription => 45.354 H2O + 41.257 ADP + 41.2491 Phosphate + 0.1849 PPi + 0.00793966 Dimethylbenzimidazole + 0.00793966 Cobinamide + Biomass + 0.00793966 apo-ACP + 0.00722423 Peptidoglycan polymer (n-1 subunits)